Metabolic pathways - Marilutibacter alkalisoli (part 6 of 7)
KEGG pathway lyj01100
Organism: Marilutibacter alkalisoli (Prokaryotes > Bacteria > other Gammaproteobacteria > Marilutibacter)
Derived from the reference map by orthology, which does not show that the pathway is active here.

Further reactions:
* Guanosine 3'-diphosphate 5'-triphosphate <=> Guanosine 3',5'-bis(diphosphate). Guanosine 3'-diphosphate 5'-triphosphate + H2O <=> Guanosine 3',5'-bis(diphosphate) + Orthophosphate (R03409, EC 3.6.1.11, 3.6.1.40). Catalysed by exopolyphosphatase / guanosine-5'-triphosphate,3'-diphosphate pyrophosphatase: ppx (FKV23_11110).
* Guanosine 3',5'-bis(diphosphate) <=> GDP. Guanosine 3',5'-bis(diphosphate) + H2O <=> GDP + Diphosphate (R00336, EC 3.1.7.2). Catalysed by GTP diphosphokinase / guanosine-3',5'-bis(diphosphate) 3'-diphosphatase: FKV23_02850.
* GDP <=> GTP. GTP + Pyruvate <=> GDP + Phosphoenolpyruvate (R00430, EC 2.7.1.40). Catalysed by pyruvate kinase: pyk.
* Guanine <=> GMP. GMP + Diphosphate <=> Guanine + 5-Phospho-alpha-D-ribose 1-diphosphate (R01229, EC 2.4.2.8). Catalysed by hypoxanthine phosphoribosyltransferase: FKV23_10680.
* Xanthine <=> Xanthosine 5'-phosphate. Xanthosine 5'-phosphate + Diphosphate <=> Xanthine + 5-Phospho-alpha-D-ribose 1-diphosphate (R02142, EC 2.4.2.8). Catalysed by hypoxanthine phosphoribosyltransferase: FKV23_10680.
* Xanthosine 5'-phosphate <=> Xanthosine. Xanthosine 5'-phosphate + H2O <=> Xanthosine + Orthophosphate (R02719, EC 3.1.3.5). Catalysed by 5'-nucleotidase: FKV23_07495; 5'/3'-nucleotidase: surE.
* dGTP <=> dGMP. dGTP + H2O <=> dGMP + Diphosphate (R01855, EC 3.6.1.-). Catalysed by XTP/dITP diphosphohydrolase: rdgB (FKV23_02825).
* Deoxyguanosine <=> dGMP. dGMP + H2O <=> Deoxyguanosine + Orthophosphate (R01968, EC 3.1.3.5). Catalysed by 5'-nucleotidase: FKV23_07495; 5'/3'-nucleotidase: surE.
* Dihydrofolate <=> Folate. Dihydrofolate + NAD+ <=> Folate + NADH + H+ (R02235, EC 1.5.1.3). Catalysed by dihydrofolate reductase: FKV23_12380.
* Folate <=> Tetrahydrofolate. Tetrahydrofolate + 2 NAD+ <=> Folate + 2 NADH + 2 H+ (R00937, EC 1.5.1.3). Catalysed by dihydrofolate reductase: FKV23_12380.
* Folinic acid <=> 5,10-Methenyltetrahydrofolate. ATP + Folinic acid + H+ <=> ADP + Orthophosphate + 5,10-Methenyltetrahydrofolate (R02301, EC 6.3.3.2). Catalysed by 5-formyltetrahydrofolate cyclo-ligase: FKV23_02765.
* Tetrahydrofolate <=> 10-Formyltetrahydrofolate. L-Methionyl-tRNA + 10-Formyltetrahydrofolate <=> Tetrahydrofolate + N-Formylmethionyl-tRNA (R03940, EC 2.1.2.9). Catalysed by methionyl-tRNA formyltransferase: FKV23_15185.
* Tetrahydrofolate <=> 5,10-Methenyltetrahydrofolate. 5'-Phosphoribosylglycinamide + 5,10-Methenyltetrahydrofolate + H2O <=> 5'-Phosphoribosyl-N-formylglycinamide + Tetrahydrofolate (R04326, EC 2.1.2.2). Catalysed by phosphoribosylglycinamide formyltransferase 1: FKV23_03955.
* Folate <=> Tetrahydrofolate. Tetrahydrofolate + 2 NADP+ <=> Folate + 2 NADPH + 2 H+ (R00940, EC 1.5.1.3). Catalysed by dihydrofolate reductase: FKV23_12380.
* Dihydrofolate <=> Folate. Dihydrofolate + NADP+ <=> Folate + NADPH + H+ (R02236, EC 1.5.1.3). Catalysed by dihydrofolate reductase: FKV23_12380.
* Thiosulfate <=> Sulfite. Thiosulfate + Cyanide ion <=> Sulfite + Thiocyanate (R01931, EC 2.8.1.1). Catalysed by thiosulfate/3-mercaptopyruvate sulfurtransferase: FKV23_11275.
* P1,P4-Bis(5'-adenosyl)tetraphosphate <=> ADP. P1,P4-Bis(5'-adenosyl)tetraphosphate + H2O <=> 2 ADP (R00125, EC 3.6.1.41). Catalysed by bis(5'-nucleosyl)-tetraphosphatase (symmetrical): FKV23_12370.
* AMP <=> Adenine. AMP + H2O <=> Adenine + D-Ribose 5-phosphate (R00182, EC 3.2.2.4). Catalysed by AMP nucleosidase: FKV23_01555; pyrimidine/purine-5'-nucleotide nucleosidase: FKV23_04430.
* AMP <=> Adenosine. ATP + Adenosine <=> ADP + AMP (R00185, EC 2.7.1.20). Catalysed by adenosine kinase: FKV23_14690.
* Adenosine <=> Adenine. Adenosine + Orthophosphate <=> Adenine + alpha-D-Ribose 1-phosphate (R01561, EC 2.4.2.1). Catalysed by purine-nucleoside/S-methyl-5'-thioadenosine phosphorylase / adenosine deaminase: pgeF.
* AMP <=> Adenine. AMP + Diphosphate <=> Adenine + 5-Phospho-alpha-D-ribose 1-diphosphate (R00190, EC 2.4.2.7). Catalysed by adenine phosphoribosyltransferase: FKV23_12290.
* ATP <=> AMP. ATP + H2O <=> AMP + Diphosphate (R00087, EC 3.6.1.9). Catalysed by nucleoside triphosphate diphosphatase: mazG.
* dATP <=> dADP. dATP + Pyruvate <=> dADP + Phosphoenolpyruvate (R01138, EC 2.7.1.40). Catalysed by pyruvate kinase: pyk.
* dADP <=> dAMP. ATP + dAMP <=> ADP + dADP (R01547, EC 2.7.4.3). Catalysed by adenylate kinase: FKV23_02665.
* dAMP <=> Deoxyadenosine. dAMP + H2O <=> Deoxyadenosine + Orthophosphate (R02088, EC 3.1.3.5). Catalysed by 5'-nucleotidase: FKV23_07495; 5'/3'-nucleotidase: surE.
* Sulfite <=> Sulfate. Sulfite + Quinone + H2O <=> Sulfate + Hydroquinone (R11487, EC 1.8.5.6). Catalysed by sulfite dehydrogenase (quinone) subunit SoeA: FKV23_14820; sulfite dehydrogenase (quinone) subunit SoeB: FKV23_14835; sulfite dehydrogenase (quinone) subunit SoeC: FKV23_14840.
* Methanethiol <=> Dimethyl sulfide. S-Adenosyl-L-methionine + Methanethiol <=> S-Adenosyl-L-homocysteine + Dimethyl sulfide (R11546, EC 2.1.1.334). Catalysed by methanethiol S-methyltransferase: FKV23_01610.
* L-Methionine <=> Methanethiol. L-Methionine + H2O <=> Methanethiol + Ammonia + 2-Oxobutanoate (R00654, EC 4.4.1.11). Catalysed by methionine-gamma-lyase: FKV23_06140.
* L-Methionine <=> L-Methionine S-oxide. L-Methionine + Thioredoxin disulfide + H2O <=> L-Methionine S-oxide + Thioredoxin (R02025, EC 1.8.4.14). Catalysed by L-methionine (R)-S-oxide reductase: FKV23_02165.
* Cob(I)yrinate a,c diamide <=> Adenosyl cobyrinate a,c diamide. Cob(I)yrinate a,c diamide + ATP <=> Adenosyl cobyrinate a,c diamide + Triphosphate (R05220, EC 2.5.1.17). Catalysed by cob(I)alamin adenosyltransferase: FKV23_12335; cob(I)alamin adenosyltransferase: cobO.
* 1-(5'-Phosphoribosyl)-5-amino-4-imidazolecarboxamide <=> 5-Amino-4-imidazolecarboxyamide. 1-(5'-Phosphoribosyl)-5-amino-4-imidazolecarboxamide + Diphosphate <=> 5-Amino-4-imidazolecarboxyamide + 5-Phospho-alpha-D-ribose 1-diphosphate (R04378, EC 2.4.2.7). Catalysed by adenine phosphoribosyltransferase: FKV23_12290.
* IMP <=> Hypoxanthine. IMP + Diphosphate <=> Hypoxanthine + 5-Phospho-alpha-D-ribose 1-diphosphate (R01132, EC 2.4.2.8). Catalysed by hypoxanthine phosphoribosyltransferase: FKV23_10680.
* Dimethylallyl diphosphate <=> tRNA containing 6-isopentenyladenosine. Dimethylallyl diphosphate + tRNA adenine <=> Diphosphate + tRNA containing 6-isopentenyladenosine (R01122, EC 2.5.1.75). Catalysed by tRNA dimethylallyltransferase: miaA (FKV23_05555).
* 3-Methyl-2-oxobutanoic acid <=> L-Valine. L-Valine + Pyruvate <=> 3-Methyl-2-oxobutanoic acid + L-Alanine (R01215, EC 2.6.1.66). Catalysed by alanine-synthesizing transaminase: FKV23_01595.
* 3-Methyl-2-oxobutanoic acid <=> L-Valine. L-Valine + H2O + NAD+ <=> 3-Methyl-2-oxobutanoic acid + Ammonia + NADH + H+ (R01434, EC 1.4.1.9). Catalysed by leucine dehydrogenase: FKV23_09945.
* 3-Methyl-2-oxobutanoic acid <=> [Dihydrolipoyllysine-residue (2-methylpropanoyl)transferase] S-(2-methylpropanoyl)dihydrolipoyllysine. 3-Methyl-2-oxobutanoic acid + Enzyme N6-(lipoyl)lysine <=> [Dihydrolipoyllysine-residue (2-methylpropanoyl)transferase] S-(2-methylpropanoyl)dihydrolipoyllysine + CO2 (R01701, EC 1.2.4.4). Catalysed by 2-oxoisovalerate dehydrogenase E1 component subunit alpha: pdhA; 2-oxoisovalerate dehydrogenase E1 component subunit beta: FKV23_14140; 2-oxoisovalerate dehydrogenase E1 component: FKV23_08900.
* 2-Oxobutanoate <=> 2-(alpha-Hydroxypropyl)thiamine diphosphate. 2-Oxobutanoate + Thiamin diphosphate <=> 2-(alpha-Hydroxypropyl)thiamine diphosphate + CO2 (R10996, EC 1.2.4.4). Catalysed by 2-oxoisovalerate dehydrogenase E1 component subunit alpha: pdhA; 2-oxoisovalerate dehydrogenase E1 component subunit beta: FKV23_14140; 2-oxoisovalerate dehydrogenase E1 component: FKV23_08900.
* 2-(alpha-Hydroxypropyl)thiamine diphosphate <=> Enzyme N6-(S-propyldihydrolipoyl)lysine. 2-(alpha-Hydroxypropyl)thiamine diphosphate + Enzyme N6-(lipoyl)lysine <=> Enzyme N6-(S-propyldihydrolipoyl)lysine + Thiamin diphosphate (R10997, EC 1.2.4.4). Catalysed by 2-oxoisovalerate dehydrogenase E1 component subunit alpha: pdhA; 2-oxoisovalerate dehydrogenase E1 component subunit beta: FKV23_14140; 2-oxoisovalerate dehydrogenase E1 component: FKV23_08900.
* (S)-3-Methyl-2-oxopentanoic acid <=> L-Isoleucine. L-Isoleucine + NAD+ + H2O <=> (S)-3-Methyl-2-oxopentanoic acid + Ammonia + NADH + H+ (R02196, EC 1.4.1.9). Catalysed by leucine dehydrogenase: FKV23_09945.
* (S)-3-Methyl-2-oxopentanoic acid <=> [Dihydrolipoyllysine-residue (2-methylpropanoyl)transferase] S-(2-methylbutanoyl)dihydrolipoyllysine. (S)-3-Methyl-2-oxopentanoic acid + Enzyme N6-(lipoyl)lysine <=> [Dihydrolipoyllysine-residue (2-methylpropanoyl)transferase] S-(2-methylbutanoyl)dihydrolipoyllysine + CO2 (R04225, EC 1.2.4.4). Catalysed by 2-oxoisovalerate dehydrogenase E1 component subunit alpha: pdhA; 2-oxoisovalerate dehydrogenase E1 component subunit beta: FKV23_14140; 2-oxoisovalerate dehydrogenase E1 component: FKV23_08900.
* (S)-2-Methylbutanoyl-CoA <=> [Dihydrolipoyllysine-residue (2-methylpropanoyl)transferase] S-(2-methylbutanoyl)dihydrolipoyllysine. (S)-2-Methylbutanoyl-CoA + Enzyme N6-(dihydrolipoyl)lysine <=> CoA + [Dihydrolipoyllysine-residue (2-methylpropanoyl)transferase] S-(2-methylbutanoyl)dihydrolipoyllysine (R03174, EC 2.3.1.168). Catalysed by 2-oxoisovalerate dehydrogenase E2 component (dihydrolipoyl transacylase): FKV23_14145.
* alpha-D-Glucose <=> D-Fructose (R00878, EC 5.3.1.5). Catalysed by xylose isomerase: xylA (FKV23_14915).
* D-Fructose <=> D-Fructose 6-phosphate. ATP + D-Fructose <=> ADP + D-Fructose 6-phosphate (R00760, EC 2.7.1.4). Catalysed by fructokinase: FKV23_02905.
* D-Fructose 1-phosphate <=> Glycerone phosphate. D-Fructose 1-phosphate <=> Glycerone phosphate + D-Glyceraldehyde (R02568, EC 4.1.2.13). Catalysed by fructose-bisphosphate aldolase, class I: FKV23_03205.
* D-Mannose <=> D-Mannose 6-phosphate. Protein N(pi)-phospho-L-histidine + D-Mannose <=> Protein histidine + D-Mannose 6-phosphate (R02630, EC 2.7.1.191). Catalysed by mannose PTS system EIIA component: FKV23_03880.
* alpha-D-Glucose <=> beta-D-Glucose (R01602, EC 5.1.3.3). Catalysed by aldose 1-epimerase: FKV23_15060.
* beta-D-Glucose <=> beta-D-Glucose 6-phosphate. ATP + beta-D-Glucose <=> ADP + beta-D-Glucose 6-phosphate (R01600, EC 2.7.1.2). Catalysed by glucokinase: FKV23_07625, glk, FKV23_16150.
* CTP <=> CMP. CTP + H2O <=> CMP + Diphosphate (R00515, EC 3.6.1.9, 3.6.1.-). Catalysed by nucleoside triphosphate diphosphatase: mazG; nucleoside triphosphate pyrophosphatase: FKV23_11620.
* CMP <=> Cytosine. CMP + H2O <=> Cytosine + D-Ribose 5-phosphate (R00510, EC 3.2.2.10). Catalysed by pyrimidine/purine-5'-nucleotide nucleosidase: FKV23_04430.
* CMP <=> Cytidine. CMP + H2O <=> Cytidine + Orthophosphate (R00511, EC 3.1.3.5). Catalysed by 5'-nucleotidase: FKV23_07495; 5'/3'-nucleotidase: surE.
* Uracil <=> Cytosine. Cytosine + H2O <=> Uracil + Ammonia (R00974, EC 3.5.4.1). Catalysed by cytosine/creatinine deaminase: FKV23_14715.
* CDP <=> CMP. ATP + CMP <=> ADP + CDP (R00512, EC 2.7.4.25). Catalysed by CMP/dCMP kinase: FKV23_08300.
* dCTP <=> dUTP. dCTP + H2O <=> dUTP + Ammonia (R02325, EC 3.5.4.13). Catalysed by dCTP deaminase: FKV23_06550.
* dUDP <=> dUMP. ATP + dUMP <=> ADP + dUDP (R02098, EC 2.7.4.9). Catalysed by dTMP kinase: FKV23_10770.
* L-Serine <=> Dehydroalanine. L-Serine <=> Dehydroalanine + H2O (R00590, EC 4.3.1.17). Catalysed by L-serine dehydratase: FKV23_03730.
* L-Serine <=> L-Cysteine. L-Serine + Hydrogen sulfide <=> L-Cysteine + H2O (R00891, EC 4.2.1.22). Catalysed by cystathionine beta-synthase: FKV23_13845.
* L-Serine <=> 5,10-Methylenetetrahydromethanopterin. L-Serine + 5,6,7,8-Tetrahydromethanopterin <=> 5,10-Methylenetetrahydromethanopterin + Glycine + H2O (R09099, EC 2.1.2.1). Catalysed by glycine hydroxymethyltransferase: FKV23_13460.
* Chitin <=> N-Acetyl-D-glucosamine. Chitin + H2O <=> N-Acetyl-D-glucosamine + Chitin (R01206, EC 3.2.1.14). Catalysed by chitinase: FKV23_03715.
* N-Acetyl-D-glucosamine <=> N-Acetyl-alpha-D-glucosamine 1-phosphate. N-Acetyl-D-glucosamine + ATP <=> N-Acetyl-alpha-D-glucosamine 1-phosphate + ADP (R08968, EC 2.7.1.162, 2.7.1.-). Catalysed by N-acetylmuramate 1-kinase: FKV23_04005.
* Chitin <=> Chitobiose. Chitin + H2O <=> Chitobiose + Chitin (R02334, EC 3.2.1.14). Catalysed by chitinase: FKV23_03715.
* Chitobiose <=> N-Acetyl-D-glucosamine. Chitobiose + H2O <=> 2 N-Acetyl-D-glucosamine (R00022, EC 3.2.1.52). Catalysed by beta-N-acetylhexosaminidase: nagZ (FKV23_10685); hexosaminidase: FKV23_16140.
* Uroporphyrinogen I <=> Coproporphyrinogen I. Uroporphyrinogen I <=> Coproporphyrinogen I + 4 CO2 (R04972, EC 4.1.1.37). Catalysed by uroporphyrinogen decarboxylase: FKV23_03770.
* Heme <=> Heme O. Heme + H2O + trans,trans-Farnesyl diphosphate <=> Heme O + Diphosphate (R07411, EC 2.5.1.141). Catalysed by heme o synthase: FKV23_01145.
* Hydroxyproline <=> L-1-Pyrroline-3-hydroxy-5-carboxylate. Hydroxyproline + NAD+ <=> L-1-Pyrroline-3-hydroxy-5-carboxylate + NADH + H+ (R03291, EC 1.5.1.2). Catalysed by pyrroline-5-carboxylate reductase: FKV23_03815.
* Hydroxyproline <=> L-1-Pyrroline-3-hydroxy-5-carboxylate. Hydroxyproline + NADP+ <=> L-1-Pyrroline-3-hydroxy-5-carboxylate + NADPH + H+ (R03293, EC 1.5.1.2). Catalysed by pyrroline-5-carboxylate reductase: FKV23_03815.
* alpha-D-Ribose 1-phosphate <=> D-Ribose 5-phosphate (R01057, EC 5.4.2.2). Catalysed by phosphomannomutase / phosphoglucomutase: FKV23_00970.
* UMP <=> UTP. UTP + H2O <=> UMP + Diphosphate (R00662, EC 3.6.1.9, 3.6.1.-). Catalysed by nucleoside triphosphate diphosphatase: mazG; nucleoside triphosphate pyrophosphatase: FKV23_11620.
* UMP <=> Uridine. UMP + H2O <=> Uridine + Orthophosphate (R00963, EC 3.1.3.5). Catalysed by 5'-nucleotidase: FKV23_07495; 5'/3'-nucleotidase: surE.
* UMP <=> Uracil. UMP + Diphosphate <=> Uracil + 5-Phospho-alpha-D-ribose 1-diphosphate (R00966, EC 2.4.2.9). Catalysed by uracil phosphoribosyltransferase: FKV23_04700.
* UMP <=> Uracil. UMP + H2O <=> Uracil + D-Ribose 5-phosphate (R12955, EC 3.2.2.10). Catalysed by pyrimidine/purine-5'-nucleotide nucleosidase: FKV23_04430.
* Riboflavin <=> FMN. FMN + H2O <=> Riboflavin + Orthophosphate (R00548, EC 3.1.3.102). Catalysed by FMN hydrolase / 5-amino-6-(5-phospho-D-ribitylamino)uracil phosphatase: FKV23_14540.
* Thiamin diphosphate <=> Thiamin monophosphate. Thiamin diphosphate + H2O <=> Thiamin monophosphate + Orthophosphate (R00615, EC 3.6.1.-). Catalysed by ribosome biogenesis GTPase / thiamine phosphate phosphatase: rsgA.
* Thiamin diphosphate <=> Thiamin triphosphate. Thiamin diphosphate + ADP <=> Thiamin triphosphate + AMP (R11319, EC 2.7.4.3). Catalysed by adenylate kinase: FKV23_02665.
* Inositol 1-phosphate <=> myo-Inositol. Inositol 1-phosphate + H2O <=> myo-Inositol + Orthophosphate (R01185, EC 3.1.3.25). Catalysed by myo-inositol-1(or 4)-monophosphatase: FKV23_04775.
* Menaquinone <=> Menaquinol. Menaquinone + H+ + NADH <=> Menaquinol + NAD+ (R02964, EC 1.6.5.2). Catalysed by NAD(P)H dehydrogenase (quinone): FKV23_04030; NAD(P)H dehydrogenase (quinone): FKV23_01475, wrbA (FKV23_12030).
* 2-Polyprenyl-6-methoxyphenol <=> 2-Polyprenyl-6-methoxy-1,4-benzoquinone. 2-Polyprenyl-6-methoxyphenol + Oxygen <=> 2-Polyprenyl-6-methoxy-1,4-benzoquinone + H2O (R08773, EC 1.14.13.-). Catalysed by 2-octaprenyl-6-methoxyphenol hydroxylase: ubiH.
* 2-Polyprenyl-6-methoxy-1,4-benzoquinone <=> 2-Polyprenyl-3-methyl-6-methoxy-1,4-benzoquinone. 2-Polyprenyl-6-methoxy-1,4-benzoquinone + S-Adenosyl-L-methionine <=> 2-Polyprenyl-3-methyl-6-methoxy-1,4-benzoquinone + S-Adenosyl-L-homocysteine (R08774). Catalysed by demethylmenaquinone methyltransferase / 2-methoxy-6-polyprenyl-1,4-benzoquinol methylase: ubiE.
* 2-Polyprenyl-3-methyl-6-methoxy-1,4-benzoquinone <=> 2-Polyprenyl-3-methyl-5-hydroxy-6-methoxy-1,4-benzoquinone. 2-Polyprenyl-3-methyl-6-methoxy-1,4-benzoquinone + Reduced acceptor + Oxygen <=> 2-Polyprenyl-3-methyl-5-hydroxy-6-methoxy-1,4-benzoquinone + Acceptor + H2O (R08775, EC 1.14.13.-). Catalysed by 3-demethoxyubiquinol 3-hydroxylase: FKV23_12320; 3-demethoxyubiquinol 3-hydroxylase: coq7.
* Links Ubiquinol and Ubiquinone. 2 Ubiquinol + Oxygen + 4 H+ <=> 2 Ubiquinone + 2 H2O + 4 H+ (R11325, EC 7.1.1.7). Catalysed by cytochrome bd ubiquinol oxidase subunit I: FKV23_03125; cytochrome bd ubiquinol oxidase subunit II: cydB (FKV23_03120).
* Links Ubiquinol and Ubiquinone. 2 Ubiquinol + Oxygen + 8 H+ <=> 2 Ubiquinone + 2 H2O + 8 H+ (R11335, EC 7.1.1.3). Catalysed by cytochrome o ubiquinol oxidase subunit II: cyoA (FKV23_15795); cytochrome o ubiquinol oxidase subunit I: cyoB (FKV23_15800).
* meso-2,6-Diaminoheptanedioate <=> UDP-N-acetylmuramoyl-L-alanyl-gamma-D-glutamyl-meso-2,6-diaminopimelate. ATP + UDP-N-acetylmuramoyl-L-alanyl-D-glutamate + meso-2,6-Diaminoheptanedioate <=> ADP + Orthophosphate + UDP-N-acetylmuramoyl-L-alanyl-gamma-D-glutamyl-meso-2,6-diaminopimelate (R02788, EC 6.3.2.13). Catalysed by UDP-N-acetylmuramoyl-L-alanyl-D-glutamate--2,6-diaminopimelate ligase: FKV23_13335.
* UDP-N-acetylmuramoyl-L-alanyl-gamma-D-glutamyl-meso-2,6-diaminopimelate <=> UDP-N-acetylmuramoyl-L-alanyl-D-glutamyl-6-carboxy-L-lysyl-D-alanyl-D-alanine. ATP + UDP-N-acetylmuramoyl-L-alanyl-gamma-D-glutamyl-meso-2,6-diaminopimelate + D-Alanyl-D-alanine <=> ADP + Orthophosphate + UDP-N-acetylmuramoyl-L-alanyl-D-glutamyl-6-carboxy-L-lysyl-D-alanyl-D-alanine (R04617, EC 6.3.2.10). Catalysed by UDP-N-acetylmuramoyl-tripeptide--D-alanyl-D-alanine ligase: murF (FKV23_13330).
* UDP-N-acetylmuramoyl-L-alanyl-D-glutamyl-6-carboxy-L-lysyl-D-alanyl-D-alanine <=> Undecaprenyl-diphospho-N-acetylmuramoyl-L-alanyl-D-glutamyl-meso-2,6-diaminopimeloyl-D-alanyl-D-alanine. UDP-N-acetylmuramoyl-L-alanyl-D-glutamyl-6-carboxy-L-lysyl-D-alanyl-D-alanine + di-trans,poly-cis-Undecaprenyl phosphate <=> UMP + Undecaprenyl-diphospho-N-acetylmuramoyl-L-alanyl-D-glutamyl-meso-2,6-diaminopimeloyl-D-alanyl-D-alanine (R05630, EC 2.7.8.13). Catalysed by phospho-N-acetylmuramoyl-pentapeptide-transferase: FKV23_13325.
* Undecaprenyl-diphospho-N-acetylmuramoyl-L-alanyl-D-glutamyl-meso-2,6-diaminopimeloyl-D-alanyl-D-alanine <=> Undecaprenyl-diphospho-N-acetylmuramoyl-(N-acetylglucosamine)-L-alanyl-D-glutamyl-meso-2,6-diaminopimeloyl-D-alanyl-D-alanine. Undecaprenyl-diphospho-N-acetylmuramoyl-L-alanyl-D-glutamyl-meso-2,6-diaminopimeloyl-D-alanyl-D-alanine + UDP-N-acetyl-alpha-D-glucosamine <=> Undecaprenyl-diphospho-N-acetylmuramoyl-(N-acetylglucosamine)-L-alanyl-D-glutamyl-meso-2,6-diaminopimeloyl-D-alanyl-D-alanine + UDP (R05032, EC 2.4.1.227). Catalysed by UDP-N-acetylglucosamine--N-acetylmuramyl-(pentapeptide) pyrophosphoryl-undecaprenol N-acetylglucosamine transferase: murG (FKV23_13315).
* UDP-glucose <=> D-Glucose 1-phosphate. UDP-glucose + H2O <=> UMP + D-Glucose 1-phosphate (R00287, EC 3.6.1.9). Catalysed by nucleoside triphosphate diphosphatase: mazG.
* Sucrose <=> D-Glucose + D-Fructose. Sucrose + H2O <=> D-Fructose + D-Glucose (R00801, EC 3.2.1.20). Catalysed by alpha-glucosidase: FKV23_15010, FKV23_15045, FKV23_16010, FKV23_16020.
* UDP-glucose <=> alpha,alpha'-Trehalose 6-phosphate. UDP-glucose + alpha-D-Glucose 6-phosphate <=> UDP + alpha,alpha'-Trehalose 6-phosphate (R02737, EC 2.4.1.15). Catalysed by trehalose 6-phosphate synthase: otsA (FKV23_13155).
* Cellobiose <=> D-Glucose. Cellobiose + H2O <=> 2 D-Glucose (R00306, EC 3.2.1.21). Catalysed by beta-glucosidase: FKV23_14905.
* Cellulose <=> Cellodextrin. Cellulose + H2O <=> Cellulose + Cellodextrin (R11307, EC 3.2.1.4). Catalysed by endoglucanase: FKV23_00475.
* Cellodextrin <=> Cellobiose. Cellodextrin + (n-2) H2O <=> (n-2) D-Glucose + Cellobiose (R02887, EC 3.2.1.21). Catalysed by beta-glucosidase: FKV23_14905.
* Cellodextrin <=> Cellobiose (R11308, EC 3.2.1.4). Catalysed by endoglucanase: FKV23_00475.
* beta-D-Glucoside <=> D-Glucose. beta-D-Glucoside + H2O <=> D-Glucose + ROH (R03527, EC 3.2.1.21). Catalysed by beta-glucosidase: FKV23_14905.
* 2,5-Dioxopentanoate <=> 2-Oxoglutarate. 2,5-Dioxopentanoate + NAD+ + H2O <=> 2-Oxoglutarate + NADH + H+ (R11768, EC 1.2.1.-). Catalysed by alpha-ketoglutaric semialdehyde dehydrogenase: FKV23_15085.
* L-Arabinono-1,4-lactone <=> L-Arabinonate. L-Arabinono-1,4-lactone + H2O <=> L-Arabinonate (R02526, EC 3.1.1.15). Catalysed by L-arabinonolactonase: FKV23_14980.
* L-Arabinonate <=> 2-Dehydro-3-deoxy-L-arabinonate. L-Arabinonate <=> 2-Dehydro-3-deoxy-L-arabinonate + H2O (R02522, EC 4.2.1.25). Catalysed by L-arabonate dehydrase: FKV23_15105.
* O-Succinyl-L-homoserine <=> 2-Oxobutanoate. O-Succinyl-L-homoserine + H2O <=> 2-Oxobutanoate + Succinate + Ammonia (R00999, EC 2.5.1.48). Catalysed by cystathionine gamma-synthase: metB.
* O-Succinyl-L-homoserine <=> L-Homocysteine. O-Succinyl-L-homoserine + Hydrogen sulfide <=> L-Homocysteine + Succinate (R01288, EC 2.5.1.48). Catalysed by cystathionine gamma-synthase: metB.
* L-Formylkynurenine <=> Formylanthranilate. L-Formylkynurenine + H2O <=> Formylanthranilate + L-Alanine (R03936, EC 3.7.1.3). Catalysed by kynureninase: kynU.
* Anthranilate <=> L-Kynurenine. L-Kynurenine + H2O <=> Anthranilate + L-Alanine (R00987, EC 3.7.1.3). Catalysed by kynureninase: kynU.
* 3-Hydroxyanthranilate <=> Cinnavalininate. 2 3-Hydroxyanthranilate + 4 Oxygen <=> Cinnavalininate + 2 Superoxide + 2 Hydrogen peroxide + 2 H+ (R02670, EC 1.11.1.21). Catalysed by catalase-peroxidase: katG.
* Nicotinate D-ribonucleotide <=> Deamino-NAD+. Deamino-NAD+ + H2O <=> AMP + Nicotinate D-ribonucleotide (R03004, EC 3.6.1.22, 3.6.1.9). Catalysed by NAD+ diphosphatase: nudC (FKV23_02245); nucleoside triphosphate diphosphatase: mazG.
* Nicotinate D-ribonucleotide <=> Nicotinate D-ribonucleoside. Nicotinate D-ribonucleotide + H2O <=> Nicotinate D-ribonucleoside + Orthophosphate (R03346, EC 3.1.3.5). Catalysed by 5'-nucleotidase: FKV23_07495; 5'/3'-nucleotidase: surE.
* NAD+ <=> NADP+. ATP + NAD+ <=> ADP + NADP+ (R00104, EC 2.7.1.23). Catalysed by NAD+ kinase: FKV23_07490.
* NAD+ <=> NADP+. NADPH + NAD+ + H+ <=> NADP+ + NADH + H+ (R13176, EC 7.1.1.1). Catalysed by proton-translocating NAD(P)+ transhydrogenase subunit alpha: FKV23_12090, FKV23_12110; proton-translocating NAD(P)+ transhydrogenase subunit beta: FKV23_12085.
* dGDP <=> dGTP. dGTP + Pyruvate <=> dGDP + Phosphoenolpyruvate (R01858, EC 2.7.1.40). Catalysed by pyruvate kinase: pyk.
* dGDP <=> dGMP. ATP + dGMP <=> ADP + dGDP (R02090, EC 2.7.4.8). Catalysed by guanylate kinase: FKV23_02840.
* dCDP <=> dCMP. ATP + dCMP <=> ADP + dCDP (R01665, EC 2.7.4.25). Catalysed by CMP/dCMP kinase: FKV23_08300.
* 4-Methyl-2-oxopentanoate <=> L-Leucine. L-Leucine + H2O + NAD+ <=> 4-Methyl-2-oxopentanoate + Ammonia + NADH + H+ (R01088, EC 1.4.1.9). Catalysed by leucine dehydrogenase: FKV23_09945.
* Links Enzyme N6-(lipoyl)lysine + 4-Methyl-2-oxopentanoate and [Dihydrolipoyllysine-residue (2-methylpropanoyl)transferase] S-(3-methylbutanoyl)dihydrolipoyllysine. 4-Methyl-2-oxopentanoate + Enzyme N6-(lipoyl)lysine <=> [Dihydrolipoyllysine-residue (2-methylpropanoyl)transferase] S-(3-methylbutanoyl)dihydrolipoyllysine + CO2 (R01702, EC 1.2.4.4). Catalysed by 2-oxoisovalerate dehydrogenase E1 component subunit alpha: pdhA; 2-oxoisovalerate dehydrogenase E1 component subunit beta: FKV23_14140; 2-oxoisovalerate dehydrogenase E1 component: FKV23_08900.
* 1,4-beta-D-Mannan <=> D-Mannose. 1,4-beta-D-Mannan + (n-1) H2O <=> n D-Mannose (R01332, EC 3.2.1.78). Catalysed by mannan endo-1,4-beta-mannosidase: FKV23_01325.
* L-Alanine <=> Pyruvate. L-Alanine + NAD+ + H2O <=> Pyruvate + Ammonia + NADH + H+ (R00396, EC 1.4.1.1). Catalysed by alanine dehydrogenase: ald (FKV23_01725).
* L-Alanine <=> D-Alanine (R00401, EC 5.1.1.1). Catalysed by alanine racemase: alr (FKV23_07605).
* Indole <=> L-Tryptophan. L-Serine + Indole <=> L-Tryptophan + H2O (R00674, EC 4.2.1.20). Catalysed by tryptophan synthase alpha chain: FKV23_06665; tryptophan synthase beta chain: trpB.
* Pyridoxal phosphate <=> Pyridoxamine phosphate. Pyridoxamine phosphate + H2O + Oxygen <=> Pyridoxal phosphate + Ammonia + Hydrogen peroxide (R00277, EC 1.4.3.5). Catalysed by pyridoxamine 5'-phosphate oxidase: pdxH.
* 2-Dehydro-3-deoxy-D-gluconate <=> (4S)-4,6-Dihydroxy-2,5-dioxohexanoate. 2-Dehydro-3-deoxy-D-gluconate + NAD+ <=> (4S)-4,6-Dihydroxy-2,5-dioxohexanoate + NADH + H+ (R01542, EC 1.1.1.127). Catalysed by 2-dehydro-3-deoxy-D-gluconate 5-dehydrogenase: kduD (FKV23_01300).
* O-Phospho-L-serine <=> L-Cysteine. O-Phospho-L-serine + Hydrogen sulfide <=> L-Cysteine + Orthophosphate (R07274, EC 2.5.1.47). Catalysed by cysteine synthase: cysK.
* Thymidine <=> dTMP. ATP + Thymidine <=> ADP + dTMP (R01567, EC 2.7.1.21). Catalysed by thymidine kinase: FKV23_16620.
* dTTP <=> dTMP. dTTP + H2O <=> dTMP + Diphosphate (R11323, EC 3.6.1.9, 3.6.1.-). Catalysed by nucleoside triphosphate diphosphatase: mazG; nucleoside triphosphate pyrophosphatase: FKV23_11620.
* dTMP <=> Thymine. dTMP + H2O <=> Thymine + 2-Deoxy-D-ribose 1-phosphate (R12956, EC 3.2.2.10). Catalysed by pyrimidine/purine-5'-nucleotide nucleosidase: FKV23_04430.
* Thymidine <=> dTMP. dTMP + H2O <=> Thymidine + Orthophosphate (R01569, EC 3.1.3.5). Catalysed by 5'-nucleotidase: FKV23_07495; 5'/3'-nucleotidase: surE.
* 7,8-Diaminononanoate <=> 8-Amino-7-(carboxyamino)nonanoate. 7,8-Diaminononanoate + CO2 <=> 8-Amino-7-(carboxyamino)nonanoate (R12933, EC 6.3.3.3). Catalysed by dethiobiotin synthetase: bioD.
* 3-Hydroxypimeloyl-CoA <=> 3-Oxopimeloyl-CoA. 3-Hydroxypimeloyl-CoA + NAD+ <=> 3-Oxopimeloyl-CoA + NADH + H+ (R05305, EC 1.1.1.35). Catalysed by 3-hydroxyacyl-CoA dehydrogenase / enoyl-CoA hydratase / 3-hydroxybutyryl-CoA epimerase: FKV23_10750; 3-hydroxyacyl-CoA dehydrogenase: FKV23_08240.
* 3-Oxopimeloyl-CoA <=> Glutaryl-CoA. 3-Oxopimeloyl-CoA + CoA <=> Glutaryl-CoA + Acetyl-CoA (R05586, EC 2.3.1.16). Catalysed by acetyl-CoA acyltransferase: FKV23_08245.
* Biotin <=> Biotinyl-5'-AMP. ATP + Biotin <=> Diphosphate + Biotinyl-5'-AMP (R01074, EC 6.3.4.15). Catalysed by BirA family transcriptional regulator, biotin operon repressor / biotin---[acetyl-CoA-carboxylase] ligase: birA (FKV23_14215).
* Biotinyl-5'-AMP <=> Holo-[carboxylase]. Biotinyl-5'-AMP + Apo-[carboxylase] <=> AMP + Holo-[carboxylase] (R05145, EC 6.3.4.15). Catalysed by BirA family transcriptional regulator, biotin operon repressor / biotin---[acetyl-CoA-carboxylase] ligase: birA.
* HCO3- <=> CO2. HCO3- + H+ <=> CO2 + H2O (R10092, EC 4.2.1.1). Catalysed by carbonic anhydrase: FKV23_07540; carbonic anhydrase: FKV23_10340.
* Maltose <=> D-Glucose. Maltose + H2O <=> 2 D-Glucose (R00028, EC 3.2.1.20). Catalysed by alpha-glucosidase: FKV23_15010, FKV23_15045, FKV23_16010, FKV23_16020.
* S-Adenosyl-L-homocysteine <=> S-Inosyl-L-homocysteine. S-Adenosyl-L-homocysteine + H2O <=> S-Inosyl-L-homocysteine + Ammonia (R00193, EC 3.5.4.28). Catalysed by 5-methylthioadenosine/S-adenosylhomocysteine deaminase: FKV23_10245.
* 7,8-Dihydrobiopterin <=> Biopterin. 7,8-Dihydrobiopterin + NADP+ <=> Biopterin + NADPH + H+ (R12644, EC 1.5.1.33). Catalysed by pteridine reductase: FKV23_01220.
* Tetrahydrobiopterin <=> Biopterin. Tetrahydrobiopterin + 2 NADP+ <=> Biopterin + 2 NADPH + 2 H+ (R01812, EC 1.5.1.33). Catalysed by pteridine reductase: FKV23_01220.
* Tetrahydrobiopterin <=> 4a-Hydroxytetrahydrobiopterin. L-Phenylalanine + Tetrahydrobiopterin + Oxygen <=> L-Tyrosine + 4a-Hydroxytetrahydrobiopterin (R07211, EC 1.14.16.1). Catalysed by phenylalanine-4-hydroxylase: FKV23_00235.
* 4a-Hydroxytetrahydrobiopterin <=> Dihydrobiopterin. 4a-Hydroxytetrahydrobiopterin <=> Dihydrobiopterin + H2O (R04734, EC 4.2.1.96). Catalysed by 4a-hydroxytetrahydrobiopterin dehydratase: FKV23_08385.
* Tetrahydrobiopterin <=> 7,8-Dihydrobiopterin. Tetrahydrobiopterin + NADP+ <=> 7,8-Dihydrobiopterin + NADPH + H+ (R11765, EC 1.5.1.3, 1.5.1.33). Catalysed by dihydrofolate reductase: FKV23_12380; pteridine reductase: FKV23_01220.
* Naringenin <=> Naringenin 7-O-beta-D-glucoside. Naringenin 7-O-beta-D-glucoside + H2O <=> Naringenin + beta-D-Glucose (R13081, EC 3.2.1.21). Catalysed by beta-glucosidase: FKV23_14905.
* (S)-4-Hydroxymandelonitrile <=> Dhurrin. Dhurrin + H2O <=> (S)-4-Hydroxymandelonitrile + beta-D-Glucose (R10035, EC 3.2.1.21). Catalysed by beta-glucosidase: FKV23_14905.
* S-(Hydroxymethyl)glutathione <=> S-Formylglutathione. S-(Hydroxymethyl)glutathione + NAD+ <=> S-Formylglutathione + NADH + H+ (R06983, EC 1.1.1.284). Catalysed by S-(hydroxymethyl)glutathione dehydrogenase / alcohol dehydrogenase: FKV23_01505.
* S-Formylglutathione <=> Formate. S-Formylglutathione + H2O <=> Formate + Glutathione (R00527, EC 3.1.2.12). Catalysed by S-formylglutathione hydrolase: fghA (FKV23_01510).
* Molybdoenzyme molybdenum cofactor <=> Guanylyl molybdenum cofactor. Molybdoenzyme molybdenum cofactor + GTP <=> Guanylyl molybdenum cofactor + Diphosphate (R11581, EC 2.7.7.77). Catalysed by molybdenum cofactor guanylyltransferase: FKV23_08195.
* Molybdoenzyme molybdenum cofactor <=> Cytidylyl molybdenum cofactor. Molybdoenzyme molybdenum cofactor + CTP <=> Cytidylyl molybdenum cofactor + Diphosphate (R11582, EC 2.7.7.76). Catalysed by molybdenum cofactor cytidylyltransferase: FKV23_10300.
* 5-Oxoproline <=> L-Glutamate. ATP + 5-Oxoproline + 2 H2O <=> ADP + Orthophosphate + L-Glutamate (R00251, EC 3.5.2.9). Catalysed by 5-oxoprolinase (ATP-hydrolysing) subunit A: FKV23_06560; 5-oxoprolinase (ATP-hydrolysing) subunit B: pxpB (FKV23_06570); 5-oxoprolinase (ATP-hydrolysing) subunit C: FKV23_06565.
* Propanoate <=> Propanoyl-CoA. ATP + Propanoate + CoA <=> AMP + Diphosphate + Propanoyl-CoA (R00925, EC 6.2.1.1, 6.2.1.17). Catalysed by acetyl-CoA synthetase: acs; propionyl-CoA synthetase: prpE (FKV23_04930).
* D-Tagatose 6-phosphate <=> D-Tagatose 1,6-bisphosphate. D-Tagatose 6-phosphate + ATP <=> D-Tagatose 1,6-bisphosphate + ADP (R03236, EC 2.7.1.11). Catalysed by ATP-dependent phosphofructokinase / diphosphate-dependent phosphofructokinase: FKV23_02660.
* myo-Inositol 4-phosphate <=> myo-Inositol. myo-Inositol 4-phosphate + H2O <=> myo-Inositol + Orthophosphate (R01186, EC 3.1.3.25). Catalysed by myo-inositol-1(or 4)-monophosphatase: FKV23_04775.
